One subsystem of AGORA2 Staphylococcus aureus subsp aureus IS 99, a genome-scale metabolic model of Staphylococcus aureus subsp aureus IS 99, version 2.01: 8 reactions and 4 genes.

reaction | equation | compartment | EC | gene rule | PMID
1-deoxy-D-xylulose 5-phosphate synthase | Glyceraldehyde 3-phosphate + H+ + Pyruvate => CO2 + 1-deoxy-D-xylulose 5-phosphate | cytosol | 4.1.3.37 | - | -
geranylgeranyltranstransferase | 2-trans,6-trans,10-trans-geranylgeranyl diphosphate(3-) + Isopentenyl diphosphate => all-trans-Pentaprenyl diphosphate + Diphosphate | cytosol | 2.5.1.81 | IS99_RS09230 or IS99_RS09240 | -
trans-pentaprenyltranstransferase | Isopentenyl diphosphate + all-trans-Pentaprenyl diphosphate => all-trans-Hexaprenyl diphosphate + Diphosphate | cytosol | 2.5.1.90 | IS99_RS09230 or IS99_RS09240 | -
trans-hexaprenyltranstransferase | all-trans-Hexaprenyl diphosphate + Isopentenyl diphosphate => all-trans-Heptaprenyl diphosphate + Diphosphate | cytosol | 2.5.1.30 | IS99_RS09230 and IS99_RS09240 | -
all-trans-Heptaprenyltransferase | all-trans-Heptaprenyl diphosphate + Isopentenyl diphosphate => all-trans-Octaprenyl diphosphate + Diphosphate | cytosol | 2.5.1.90 | - | -
2-C-methyl-D-erythritol 4-phosphate cytidylyltransferase | 2-C-methyl-D-erythritol 4-phosphate + CTP + H+ => 4-(cytidine 5-diphospho)-2-C-methyl-D-erythritol + Diphosphate | cytosol | 2.7.7.60 | IS99_RS06900 | -
4-(cytidine 5-diphospho)-2-C-methyl-D-erythritol kinase | 4-(cytidine 5-diphospho)-2-C-methyl-D-erythritol + ATP => 2-phospho-4-(cytidine 5-diphospho)-2-C-methyl-D-erythritol + ADP + H+ | cytosol | 2.7.1.148 | IS99_RS12670 | -
prenyl transferase | Farnesyl diphosphate + 4 Isopentenyl diphosphate => all-trans-Heptaprenyl diphosphate + 4 Diphosphate | cytosol | 2.5.1.30 | - | -

Genes: IS99_RS12670, IS99_RS09230, IS99_RS09240, IS99_RS06900

Subsystem: Terpenoid backbone biosynthesis